Organism: Bacteroides finegoldii
Category: Metabolite Pathway / Metabolic
Propagated by homology from SMP0653536

Description
The metabolism of 1-Acyl-sn-glycero-3-phosphoethanolamine compounds represents a tightly coordinated sequence of biosynthetic and degradative processes that connect lipid metabolism with central carbon pathways such as glycolysis. The pathway typically begins with the formation of glycerol 3-phosphate, generated through the NADPH-dependent reduction of dihydroxyacetone phosphate (DHAP) by glycerol-3-phosphate dehydrogenase, linking the lipid pathway to glycolytic intermediates. This glycerol 3-phosphate then serves as a foundational scaffold for phospholipid biosynthesis. In the first acylation step, glycerol-3-phosphate acyltransferase transfers an acyl group from a corresponding acyl-CoA (such as lauroyl-, myristoyl-, or palmitoyl-CoA) to the sn-1 position, producing a lysophosphatidic acid (LysoPA) species. A second acyl chain, typically unsaturated, is added at the sn-2 position by 1-acylglycerol-3-phosphate O-acyltransferase, forming a fully acylated phosphatidic acid (PA). This PA is then activated by CDP-diglyceride synthetase using cytidine triphosphate (CTP) to yield CDP-diacylglycerol (CDP-DG), a key intermediate in the biosynthesis of phospholipids. Through the action of phosphatidylserine synthase, L-serine is incorporated to form phosphatidylserine (PS), which is subsequently decarboxylated by phosphatidylserine decarboxylase to produce phosphatidylethanolamine (PE). This PE can then undergo N-acylation of its ethanolamine headgroup, catalyzed by phospholipase A1, which transfers an additional acyl group (often saturated) from an acyl-CoA to form 1-Acyl-sn-glycero-3-phosphoethanolamine (N-acyl-PE). At this point, the N-acyl-PE molecule may function as a membrane-associated signaling or structural lipid. However, it can also be routed back into central metabolism. Glycerophosphoryl diester phosphodiesterase hydrolyzes the compound to yield 1-acyl-sn-glycerol 3-phosphate, ethanolamine, and a proton. The liberated ethanolamine is further catabolized by ethanolamine ammonia-lyase, which converts it into acetaldehyde and ammonia. Acetaldehyde is then oxidized by acetaldehyde dehydrogenase in the presence of NAD⁺ and Coenzyme A to form acetyl-CoA, a core metabolic intermediate that feeds directly into the TCA cycle or glycolysis via the acetyl-CoA.

Pathway: 2-Acyl-sn-glycero-3-phosphoglycerol (N-C16:0) metabolism (SMP0684795)